Phenylalanine, tyrosine and tryptophan biosynthesis in Ligilactobacillus salivarius
Subsystem of Lactobacillus salivarius GJ-24 (Tjmoutinho/Lactobacillus), a genome-scale metabolic model of Ligilactobacillus salivarius. It holds 3 reactions and 3 genes.
The model file names no subsystems; reactions are grouped by the subsystem or pathway that their identifiers have in BiGG, VMH, KEGG or MetaCyc, so a group may be only a fragment of its pathway.

reaction | equation | compartment | EC | gene rule | PMID
Shikimate:NADP+ 3-oxidoreductase | NADP + Shikimate <-> NADPH + H+ + 3-Dehydroshikimate | cytosol | 1.1.1.25, 1.1.1.282 | 1041521_._3_._peg_._1852 | -
L-arogenate:2-oxoglutarate aminotransferase | Oxaloacetate + Pretyrosine <-> L-Aspartate + Prephenate | cytosol | 2.6.1.57, 2.6.1.78 | 1041521_._3_._peg_._1131 | -
3-Dehydroquinate hydro-lyase | 5-Dehydroquinate -> H2O + 3-Dehydroshikimate | cytosol | 4.2.1.10 | 1041521_._3_._peg_._1853 | -